Galactose metabolism in Streptococcus pneumoniae GA40028
Subsystem of AGORA2 Streptococcus pneumoniae GA40028, a genome-scale metabolic model of Streptococcus pneumoniae GA40028, version 2.01. It holds 10 reactions and 13 genes.

reaction | equation | compartment | EC | gene rule | PMID
6PGALSZ: 6-phospho-beta-galactosidase | H2O + Lactose 6-phosphate <=> 6-Phospho-D-galactose + D-glucose | cytosol | 3.2.1.85 | - | -
6PGALSZ2i: 6-phospho-beta-galactosidase | H2O + Lactose 6-phosphate <=> 6-Phospho-D-galactose + beta D-glucose | cytosol | 3.2.1.85 | CN80_RS09220 | -
GAL6PI: galactose-6-phosphate isomerase | 6-Phospho-D-galactose <=> D-Tagatose 6-phosphate | cytosol | 5.3.1.26 | CN80_RS09255 or CN80_RS09250 | -
LACZ: b-galactosidase | H2O + Lactose => D-Galactose + D-glucose | cytosol | 3.2.1.23 | CN80_RS03865 or CN80_RS06265 | -
GALK: Galactokinase | ATP + D-Galactose => ADP + D-galactopyranose 1-phosphate + H+ | cytosol | 2.7.1.6 | CN80_RS11595 | -
GALT: Galactose-1-Phosphate Uridylyltransferase | D-galactopyranose 1-phosphate + H+ + UTP <=> Diphosphate + UDP-D-galactose(2-) | cytosol | 2.7.7.10, 2.7.7.64 | CN80_RS11590 or CN80_RS11495 | -
UDPG4E: UDPglucose 4-Epimerase | UDPglucose <=> UDP-D-galactose(2-) | cytosol | 5.1.3.2 | CN80_RS11660 or CN80_RS11490 or CN80_RS10370 | -
UGLT: UDPglucose-Hexose-1-Phosphate Uridylyltransferase | D-galactopyranose 1-phosphate + UDPglucose <=> D-Glucose 1-phosphate + UDP-D-galactose(2-) | cytosol | 2.7.7.12 | - | -
GALU: UTP-Glucose-1-Phosphate Uridylyltransferase | D-Glucose 1-phosphate + H+ + UTP <=> Diphosphate + UDPglucose | cytosol | 2.7.7.9 | CN80_RS13040 | -
TGBPA: Tagatose-bisphosphate aldolase | D-Tagatose 1,6-biphosphate <=> Dihydroxyacetone phosphate + Glyceraldehyde 3-phosphate | cytosol | 4.1.2.40 | CN80_RS09240 | -

Genes: CN80_RS09220, CN80_RS09255, CN80_RS09250, CN80_RS11595, CN80_RS11590, CN80_RS11495, CN80_RS13040, CN80_RS03865, CN80_RS06265, CN80_RS09240, CN80_RS11660, CN80_RS11490, CN80_RS10370